Pathway: Acarbose and validamycin biosynthesis - Bacillus amyloliquefaciens TA208
KEGG pathway baz00525
Organism: Bacillus amyloliquefaciens TA208 (Prokaryotes > Bacteria > Bacilli > Bacillus)
Projected from a reference pathway through KEGG orthologs, so not all of it need apply to this organism.
Class: Metabolism > Biosynthesis of other secondary metabolites

[Reactions]
D-Glucose 1-phosphate => dTDP-glucose. dTTP + D-Glucose 1-phosphate <=> Diphosphate + dTDP-glucose (R02328, EC 2.7.7.24). Catalysed by glucose-1-phosphate thymidylyltransferase: spsI (BAMTA208_19160).
dTDP-glucose => dTDP-4-oxo-6-deoxy-D-glucose. dTDP-glucose <=> dTDP-4-oxo-6-deoxy-D-glucose + H2O (R06513, EC 4.2.1.46). Catalysed by dTDP-glucose 4,6-dehydratase: spsJ (BAMTA208_19155).

[Compounds on the reference map, across all species]
D-Glucose 1-phosphate; dTDP-glucose; dTDP-4-amino-4,6-dideoxy-D-glucose; Acarbose; dTDP-4-oxo-6-deoxy-D-glucose; Validamycin A; 2-epi-5-epi-Valiolone; 2-epi-5-epi-Valiolone 7-phosphate; 5-epi-Valiolone 7-phosphate; 5-epi-Valiolone; 2-Keto-5-epi-valiolone; Valienone; Valienone 7-phosphate; Salbostatin; Cetoniacytone A; Validoxylamine A; alpha-D-Sedoheptulopyranose 7-phosphate; Acarbose 7IV-phosphate; 5-epi-Valiolol 7-phosphate; 1-epi-Valienol 7-phosphate; 1,7-Diphospho-1-epi-valienol; NDP-1-epi-valienol 7-phosphate; dTDP-acarviose-7-phosphate; 1-epi-Valienol 1-phosphate; NDP-1-epi-valienol; Salbostatin 6'-phosphate; Validamine 7-phosphate; Validone 7-phosphate; Validoxylamine A 7'-phosphate; 2-Amino-5-epi-valiolone; 2-Aminovalienone; Cetoniacytone B; Validamycin B; Valienol 1-phosphate; GDP-valienol; Valienol 7-phosphate

[Related pathways]
Pentose phosphate pathway; Amino sugar and nucleotide sugar metabolism
